Organism: Providencia rettgeri DSM 1131
Category: Metabolite Pathway / Metabolic
Propagated by homology from SMP0000854

Summary
Beta-D-glucuronosides, D-glucuronate and D-fructuronate can be used as a source of carbon for E.coli. They are imported into E.coli's periplasmic space by membrane-associated protein (UidC/gusC), and are further imported into cytoplasm by hydrogen symporter. Beta-glucuronides undergoes hydrolysis by beta-D-glucuronidase to form D-glucuronate. D-glucuronate is isomerized by D-glucuronate isomerase to form D-fructuronate. D-fructuronate is further reduced to D-mannonate by D-mannonate oxidoreductase. D-mannonate dehydratase dehydrated to yield 2-dehydro-3-deoxy-D-gluconate. At this point, a common enzyme, 2-keto-3-deoxygluconokinase, phosphorylates 2-dehydro-3-deoxy-D-gluconate to yield 2-dehydro-3-deoxy-D-gluconate-6-phosphate. This product is then process by KHG/KDPG aldolase which in turn produces D-Glyceraldehyde 3-phosphate and Pyruvic Acid which then go into their respective sub pathways: glycolysis and pyruvate dehydrogenase. The pathway can also start from 3 other points: a hydrogen ion symporter (gluconate/fructuronate transporter GntP) of D-fructuronate, a hydrogen ion symporter (Hexuronate transporter) of aldehydo-D-galacturonate that spontaneously turns into D-tagaturonate. This compound can also be obtained by the reaction of aldehydo-L-galactonate with a NAD dependent l-galactonate oxidoreductase resulting in the release of NADH, hydrogen ion. Tagaturonate then undergoes an NADH-dependent reduction to D-altronate through an altronate oxidoreductase. D-altronate undergoes dehydration to yield 2-dehydro-3-deoxy-D-gluconate, the third and last point where the reaction can start from a hydrogen symporter of a 2-dehydro-3-deoy-D-gluconate.

Pathway: Hexuronide and Hexuronate Degradation (SMP0439493)